Path2Models BMID000000142397: Porphyrin and chlorophyll metabolism
Organism: Listeria monocytogenes SLCC7179
46 reactions and 33 genes.
The model assigns no subsystems; reactions are grouped by the KEGG pathway of their KEGG reaction, so a group may be only a fragment of its pathway. Arrows are two-way because the pipeline did not curate directions.

reaction | equation | compartment | EC | gene rule | PMID
MNXR55622_i: protoheme IX farnesyltransferase | H2O + heme b + Farnesyl diphosphate ⇌ diphosphate(3-) + ferroheme o | intracellular | 2.5.1.- | LMOSLCC7179_2028 | -
MNXR2936_i: R07412 | ferroheme o ⇌ heme a | intracellular | - | LMOSLCC7179_2029 | -
MNXR356_i: R05222 | H(+) + GTP + adenosylcobinamide phosphate(1-) ⇌ diphosphate(3-) + adenosylcobinamide-GDP | intracellular | 2.7.7.62 | LMOSLCC7179_1114 | -
MNXR496_i: R05223 | H(+) + GMP(3-) + adenosylcobalamin ⇌ adenosylcobinamide-GDP + alpha-ribazole | intracellular | 2.7.8.26 | LMOSLCC7179_1115 | -
MNXR4671_i: R04594 | alpha-ribazole + phosphate ⇌ alpha-ribazole 5'-phosphate(2-) + H2O | intracellular | 3.1.3.73 | LMOSLCC7179_1116 | -
MNXR48752_i: L-glutamate:tRNA(Glu) ligase (AMP-forming) | ATP + L-glutamate + tRNA(Glu) ⇌ diphosphate(3-) + AMP + L-glutamyl-tRNA(Glu) | intracellular | 6.1.1.17, 6.1.1.24 | LMOSLCC7179_0232 | -
MNXR48203_i: L-glutamate-semialdehyde: NADP+ oxidoreductase(L-glutamyl-tRNA(Glu)-forming) | H(+) + NADPH + L-glutamyl-tRNA(Glu) ⇌ (S)-4-amino-5-oxopentanoic acid zwitterion + NADP(+) + tRNA(Glu) | intracellular | 1.2.1.70 | LMOSLCC7179_1531 | -
MNXR2422_i: (S)-4-Amino-5-oxopentanoate 4,5-aminomutase | 5-aminolevulinate ⇌ (S)-4-amino-5-oxopentanoic acid zwitterion | intracellular | 5.4.3.8 | LMOSLCC7179_1527 or LMOSLCC7179_1658 | -
MNXR55165_i: R05812 | H(+) + cobalt-precorrin-6A + NADPH ⇌ NADP(+) + cobalt-dihydro-precorrin 6 | intracellular | 1.3.1.54 | LMOSLCC7179_1167 | -
MNXR60512_i: R07774 | CO(2) + S-adenosyl-L-homocysteine + cobalt-precorrin-7 ⇌ S-adenosyl-L-methionine + cobalt-dihydro-precorrin 6 | intracellular | 2.1.1.- | LMOSLCC7179_1163 | -
MNXR1273_i: coproporphyrinogen-III:S-adenosyl-L-methionine oxidoreductase(decarboxylating) | 2 CO(2) + 2 5'-deoxyadenosine + protoporphyrinogen(2-) + 2 L-methionine zwitterion ⇌ 2 S-adenosyl-L-methionine + coproporphyrinogen III(4-) | intracellular | 1.3.99.22 | LMOSLCC7179_1449 | -
MNXR32574_i: S-adenosyl-L-methionine:uroporphyrin-III C-methyltransferase | H(+) + 2 S-adenosyl-L-homocysteine + dihydrosirohydrochlorin ⇌ 2 S-adenosyl-L-methionine + uroporphyrinogen III(8-) | intracellular | 2.1.1.107 | LMOSLCC7179_1168 | -
MNXR59918_i: S-adenosyl-L-methionine:cobalt-factor-II C20-methyltransferase | H(+) + S-adenosyl-L-homocysteine + cobalt-factor III ⇌ S-adenosyl-L-methionine + cobalt-sirohydrochlorin | intracellular | 2.1.1.151 | LMOSLCC7179_1170 | -
MNXR30917_i: R05809 | S-adenosyl-L-homocysteine + cobalt-precorrin 4 ⇌ S-adenosyl-L-methionine + cobalt-precorrin 3 | intracellular | 2.1.1.131 | LMOSLCC7179_1166 | -
MNXR30918_i: cobalt-precorrin-4 methyltransferase | H(+) + S-adenosyl-L-homocysteine + cobalt-precorrin 5 ⇌ S-adenosyl-L-methionine + cobalt-precorrin 4 | intracellular | 2.1.1.133 | LMOSLCC7179_1165 | -
MNXR60513_i: S-adenosyl-L-methionine:precorrin-7 C15-methyltransferase (C-12-decarboxylating) | H(+) + S-adenosyl-L-homocysteine + cobalt-precorrin-8X ⇌ S-adenosyl-L-methionine + cobalt-precorrin-7 | intracellular | 2.1.1.196 | LMOSLCC7179_1164 | -
MNXR32098_i: S-adenosyl-L-methionine:precorrin-4 C20-methyltransferase | H(+) + precorrin-3A(7-) + S-adenosyl-L-homocysteine ⇌ S-adenosyl-L-methionine + dihydrosirohydrochlorin | intracellular | 2.1.1.130 | LMOSLCC7179_1170 | -
MNXR4114_i: S-adenosyl-L-methionine:precorrin-3B C17-methyltransferase | 2 H(+) + precorrin-4(8-) + S-adenosyl-L-homocysteine ⇌ precorrin-3B(7-) + S-adenosyl-L-methionine | intracellular | 2.1.1.131 | LMOSLCC7179_1166 | -
MNXR4113_i: S-adenosyl-L-methionine:precorrin-4 C11 methyltransferase | H(+) + precorrin-5(8-) + S-adenosyl-L-homocysteine ⇌ precorrin-4(8-) + S-adenosyl-L-methionine | intracellular | 2.1.1.133 | LMOSLCC7179_1165 | -
MNXR60511_i: S-adenosyl-L-methionine:cobalt-precorrin-5B (C1)-methyltransferase | 2 H(+) + S-adenosyl-L-homocysteine + cobalt-precorrin-6A ⇌ S-adenosyl-L-methionine + Cobalt-precorrin 5B | intracellular | 2.1.1.195 | LMOSLCC7179_1162 | -
MNXR32398_i: S-Adenosyl-L-methionine:uroporphyrin-III C-methyltransferase | H(+) + NADH(2-) + sirohydrochlorin ⇌ NAD(+) + dihydrosirohydrochlorin | intracellular | 1.3.1.76, 2.1.1.107 | LMOSLCC7179_1108 | -
MNXR59917_i: sirohydrochlorin cobalt-lyase | H(+) + cobalt-sirohydrochlorin ⇌ Co(2+) + sirohydrochlorin | intracellular | 4.99.1.3 | LMOSLCC7179_1169 | -
MNXR55914_i: S-Adenosyl-L-methionine:uroporphyrin-III C-methyltransferase | H(+) + 2 H(+) + siroheme ⇌ Fe(2+) + sirohydrochlorin | intracellular | 4.99.1.4 | LMOSLCC7179_1108 | -
MNXR55401_i: protoheme ferro-lyase (protoporphyrin-forming) | 2 H(+) + heme b ⇌ Fe(2+) + Protoporphyrin | intracellular | 4.99.1.1 | LMOSLCC7179_2189 | -
MNXR56673_i: protoporphyrinogen-IX:oxygen oxidoreductase | 3 hydrogen peroxide + Protoporphyrin ⇌ protoporphyrinogen(2-) + 3 dioxygen | intracellular | 1.3.3.4 | LMOSLCC7179_0862 | -
MNXR1272_i: Coproporphyrinogen:oxygen oxidoreductase(decarboxylating) | 2 H(+) + dioxygen + coproporphyrinogen III(4-) ⇌ 2 CO(2) + 2 H2O + protoporphyrinogen(2-) | intracellular | 1.3.3.3 | LMOSLCC7179_1449 | -
MNXR5288_i: Uroporphyrinogen-III carboxy-lyase | 4 H(+) + uroporphyrinogen III(8-) ⇌ 4 CO(2) + coproporphyrinogen III(4-) | intracellular | 4.1.1.37 | LMOSLCC7179_2190 | -
MNXR5289_i: Uroporphyrinogen I carboxy-lyase | 4 H(+) + uroporphyrinogen I ⇌ 4 CO(2) + coproporphyrinogen I | intracellular | 4.1.1.37 | LMOSLCC7179_2190 | -
MNXR5061_i: L-threonine-O-3-phosphate carboxy-lyase | H(+) + O-phosphonato-L-threonine(2-) ⇌ CO(2) + (R)-1-ammoniopropan-2-yl phosphate(1-) | intracellular | 4.1.1.81 | LMOSLCC7179_1136 | -
MNXR469_i: adenosylcobyric acid:(R)-1-aminopropan-2-yl phosphate ligase | H(+) + ADP + adenosylcobinamide phosphate(1-) + phosphate ⇌ (R)-1-ammoniopropan-2-yl phosphate(1-) + ATP + adenosylcobyrate | intracellular | 6.3.1.10 | LMOSLCC7179_1160 | -
MNXR36170_i: R05225 | 4 H(+) + 4 ADP + adenosylcobyrate + 4 L-glutamate + 4 phosphate ⇌ adenosylcob(III)yrinate a,c-diamide + 4 H2O + 4 ATP + 4 L-glutamine zwitterion | intracellular | 6.3.5.10 | LMOSLCC7179_1175 | -
MNXR36169_i: R05224 | 2 H2O + 2 ATP + 2 L-glutamine zwitterion + hydrogenobyrinate ⇌ 2 H(+) + 2 ADP + 2 L-glutamate + 2 phosphate + hydrogenobyrinate a,c-diamide | intracellular | 6.3.5.9 | LMOSLCC7179_1159 | -
MNXR36227_i: cobyrinate:L-glutamine amido-ligase (ADP-forming) | 2 H(+) + 2 ADP + 2 L-glutamate + 2 phosphate + cob(II)yrinic acid a,c diamide(4-) ⇌ cob(II)yrinate(6-) + 2 H2O + 2 ATP + 2 L-glutamine zwitterion | intracellular | 6.3.5.11 | LMOSLCC7179_1159 | -
MNXR55166_i: R05814 | cob(II)yrinate(6-) ⇌ cobalt-precorrin-8X | intracellular | 5.4.1.2 | LMOSLCC7179_1161 | -
MNXR468_i: adenosylcobyric acid:(R)-1-aminopropan-2-ol ligase (ADP-forming) | H(+) + adenosylcobinamide + ADP + phosphate ⇌ (2R)-2-hydroxypropylammonium + ATP + adenosylcobyrate | intracellular | 6.3.1.10 | LMOSLCC7179_1160 | -
MNXR494_i: adenosylcobinamide amidohydrolase | H2O + adenosylcobinamide ⇌ (2R)-2-hydroxypropylammonium + adenosylcobyrate | intracellular | 3.5.1.90 | LMOSLCC7179_1160 | -
MNXR61165_i: protoporphyrinogen IX:menaquinone oxidoreductase | Protoporphyrin + 3 Menaquinol ⇌ protoporphyrinogen(2-) + 3 Menaquinone | intracellular | 1.3.5.3 | LMOSLCC7179_0862 | -
MNXR5287_i: Hydroxymethylbilane hydro-lyase(cyclizing) | H2O + uroporphyrinogen III(8-) ⇌ preuroporphyrinogen(8-) | intracellular | 4.2.1.75 | LMOSLCC7179_1168 or LMOSLCC7179_1529 | -
MNXR2980_i: porphobilinogen:(4-[2-carboxyethyl]-3-[carboxymethyl]pyrrol-2-yl)methyltransferase (hydrolysing) | H2O + 4 porphobilinogen(1-) ⇌ 4 NH4(+) + preuroporphyrinogen(8-) | intracellular | 2.5.1.61, 4.2.1.24, 4.3.1.8 | LMOSLCC7179_1530 | -
MNXR32809_i: precorrin-6Y:NADP+ oxidoreductase | H(+) + H(+) + precorrin-6A + NADPH ⇌ NADP(+) + precorrin-6B | intracellular | 1.3.1.54 | LMOSLCC7179_1167 | -
MNXR4380_i: 5-aminolevulinate hydro-lyase (adding 5-aminolevulinate and cyclizing; porphobilinogen-forming) | H(+) + 2 H2O + porphobilinogen(1-) ⇌ 2 5-aminolevulinate | intracellular | 4.2.1.24 | LMOSLCC7179_1528 | -
MNXR32101_i: Precorrin 8X 11,12-methylmutase | H(+) + precorrin-8X(7-) ⇌ hydrogenobyrinate | intracellular | 5.4.1.2 | LMOSLCC7179_1161 | -
MNXR39725_i: ATP:cob(I)alamin Co-beta-adenosyltransferase | H(+) + ATP + cob(I)alamin ⇌ triphosphate(4-) + adenosylcobalamin | intracellular | 2.5.1.17 | LMOSLCC7179_1149 | -
MNXR5062_i: ATP:L-threonine O-phosphotransferase | H(+) + O-phosphonato-L-threonine(2-) + ADP ⇌ L-threonine zwitterion + ATP | intracellular | 2.7.1.177 | LMOSLCC7179_1137 | -
MNXR495_i: R05221 | H(+) + ADP + adenosylcobinamide phosphate(1-) ⇌ ATP + adenosylcobinamide | intracellular | 2.7.1.156 | LMOSLCC7179_1114 | -
MNXR60183_i: R06558 | H(+) + GTP + adenosylcobinamide ⇌ H(+) + GDP(2-) + adenosylcobinamide phosphate(1-) | intracellular | 2.7.1.156 | LMOSLCC7179_1114 | -